One subsystem of Model Exported from COBRA Toolbox (emilpaulitz/PCM), a genome-scale metabolic model of Arabidopsis thaliana: 5 reactions and 3 genes.

reaction | equation | compartment | EC | gene rule | PMID
R11228 | H2O, water + Epoxypheophorbide a <-> Red chlorophyll catabolite | chloroplast | 1.14.15.17 | none (spontaneous) | -
primary fluorescent chlorophyll catabolite:ferredoxin oxidoreductase | 2 Oxidized ferredoxin + Primary fluorescent chlorophyll catabolite <-> 2 H+, proton + 2 Reduced ferredoxin + Red chlorophyll catabolite | chloroplast | 1.3.7.12 | ACD2 [At4g37000] | -
pheophorbide-a,ferredoxin:oxygen oxidoreductase (biladiene-forming) | O2, oxygen + 2 H+, proton + 2 Reduced ferredoxin + Pheophorbide a -> 2 Oxidized ferredoxin + Red chlorophyll catabolite | chloroplast | 1.14.15.17 | ACD1 [At3g44880] | -
chlorophyllide magnesium-lyase (pheophorbide-forming) | 4 H+, proton + Chlorophyllide a <-> Magnesium_cation + Pheophorbide a | chloroplast | 4.99.1.10 | AT4G11910 [At4g11910] | -
Transport of primary fluorescent chlorophyll catabolite to rest of the cell | Primary fluorescent chlorophyll catabolite [chloroplast] -> Primary fluorescent chlorophyll catabolite [cytosol] | several | - | - | -

Genes: ACD1, AT4G11910, ACD2

Subsystem: chlorophyll degradation